Porphyrin and chlorophyll metabolism in Chlamydia trachomatis serovar A (strain A2497)
Subsystem of Path2Models BMID000000142822, a genome-scale metabolic model of Chlamydia trachomatis serovar A (strain A2497). It holds 13 reactions and 20 genes.
The model assigns no subsystems; reactions are grouped by the KEGG pathway of their KEGG reaction, so a group may be only a fragment of its pathway. Arrows are two-way because the pipeline did not curate directions.

- 2 H(+) + heme b ⇌ Fe(2+) + Protoporphyrin in the intracellular. protoheme ferro-lyase (protoporphyrin-forming) (EC 4.99.1.1), encoded by CTO_0532 or MetaCyc_GJU4_515_MONOMER.
- 3 hydrogen peroxide + Protoporphyrin ⇌ protoporphyrinogen(2-) + 3 dioxygen in the intracellular. protoporphyrinogen-IX:oxygen oxidoreductase (EC 1.3.3.4), encoded by CTO_0811 or MetaCyc_GJU4_790_MONOMER.
- 2 H(+) + dioxygen + coproporphyrinogen III(4-) ⇌ 2 CO(2) + 2 H2O + protoporphyrinogen(2-) in the intracellular. Coproporphyrinogen:oxygen oxidoreductase(decarboxylating) (EC 1.3.3.3), encoded by CTO_0056 or CTO_0812 or MetaCyc_GJU4_791_MONOMER.
- 2 CO(2) + 2 5'-deoxyadenosine + protoporphyrinogen(2-) + 2 L-methionine zwitterion ⇌ 2 S-adenosyl-L-methionine + coproporphyrinogen III(4-) in the intracellular. coproporphyrinogen-III:S-adenosyl-L-methionine oxidoreductase(decarboxylating) (EC 1.3.99.22), encoded by CTO_0056 or CTO_0812 or MetaCyc_GJU4_55_MONOMER.
- 4 H(+) + uroporphyrinogen III(8-) ⇌ 4 CO(2) + coproporphyrinogen III(4-) in the intracellular. Uroporphyrinogen-III carboxy-lyase (EC 4.1.1.37), encoded by CTO_0813 or MetaCyc_GJU4_792_MONOMER.
- 4 H(+) + uroporphyrinogen I ⇌ 4 CO(2) + coproporphyrinogen I in the intracellular. Uroporphyrinogen I carboxy-lyase (EC 4.1.1.37), encoded by CTO_0813 or MetaCyc_GJU4_792_MONOMER.
- Protoporphyrin + 3 Menaquinol ⇌ protoporphyrinogen(2-) + 3 Menaquinone in the intracellular. protoporphyrinogen IX:menaquinone oxidoreductase (EC 1.3.5.3), encoded by CTO_0811.
- H2O + uroporphyrinogen III(8-) ⇌ preuroporphyrinogen(8-) in the intracellular. Hydroxymethylbilane hydro-lyase(cyclizing) (EC 4.2.1.75), encoded by CTO_0473.
- H2O + 4 porphobilinogen(1-) ⇌ 4 NH4(+) + preuroporphyrinogen(8-) in the intracellular. porphobilinogen:(4-[2-carboxyethyl]-3-[carboxymethyl]pyrrol-2-yl)methyltransferase (hydrolysing) (EC 2.5.1.61, 4.2.1.24, 4.3.1.8), encoded by CTO_0321.
- H(+) + 2 H2O + porphobilinogen(1-) ⇌ 2 5-aminolevulinate in the intracellular. 5-aminolevulinate hydro-lyase (adding 5-aminolevulinate and cyclizing; porphobilinogen-forming) (EC 4.2.1.24), encoded by CTO_0687 or MetaCyc_GJU4_667_MONOMER.
- 5-aminolevulinate ⇌ (S)-4-amino-5-oxopentanoic acid zwitterion in the intracellular. (S)-4-Amino-5-oxopentanoate 4,5-aminomutase (EC 5.4.3.8), encoded by CTO_0230 or MetaCyc_GJU4_221_MONOMER.
- H(+) + NADPH + L-glutamyl-tRNA(Glu) ⇌ (S)-4-amino-5-oxopentanoic acid zwitterion + NADP(+) + tRNA(Glu) in the intracellular. L-glutamate-semialdehyde: NADP+ oxidoreductase(L-glutamyl-tRNA(Glu)-forming) (EC 1.2.1.70), encoded by CTO_0719 or MetaCyc_GJU4_699_MONOMER.
- ATP + L-glutamate + tRNA(Glu) ⇌ diphosphate(3-) + AMP + L-glutamyl-tRNA(Glu) in the intracellular. L-glutamate:tRNA(Glu) ligase (AMP-forming) (EC 6.1.1.17, 6.1.1.24), encoded by CTO_0486 or MetaCyc_GJU4_472_MONOMER.